Inorganic Ion Transport and Metabolism in an organism or community that the file does not name
Subsystem of 127 (SBRG/bigg_models), a genome-scale metabolic model of an organism or community that the file does not name. It holds 117 reactions and 84 genes.

reaction | equation | compartment | EC | gene rule | PMID
Silver transport out via proton antiport | silver [cytosol] + H+ [extracellular] => H+ [cytosol] + silver [extracellular] | several | - | ECD_00533 and ECD_00534 and ECD_00535 and ECD_00536 | -
Aerobactin reductase | 2 Aerobactin + Flavin adenine dinucleotide reduced => Flavin adenine dinucleotide oxidized + 2 Fe2+ + 2 aerobactin minus Fe3 + 2 H+ | cytosol | - | - | -
Aerobactin secretion (to periplasm) | H+ [periplasm] + aerobactin minus Fe3 [cytosol] => H+ [cytosol] + aerobactin minus Fe3 [periplasm] | several | - | - | -
Iron (Fe+2) transport out via proton antiport (periplasm) | H+ [periplasm] + Fe2+ [cytosol] => H+ [cytosol] + Fe2+ [periplasm] | several | - | ECD_03800 | -
Iron (II) transport via ABC system (periplasm) | Fe2+ [periplasm] + ATP [cytosol] + H2O [cytosol] => Phosphate [cytosol] + Fe2+ [cytosol] + H+ [cytosol] + ADP [cytosol] | several | - | ECD_03261 | -
Iron (II) transport in via proton symport (periplasm) | Fe2+ [periplasm] + H+ [periplasm] => H+ [cytosol] + Fe2+ [cytosol] | several | - | ECD_02301 | -
Iron (+2) transport in via permease (no H+) | Fe2+ [periplasm] => Fe2+ [cytosol] | several | - | ECD_02912 | -
Ferroxidase | 4 Fe2+ + 4 H+ + O2 => 2 H2O + 4 Fe3+ | periplasm | 1.16.3.1 | ECD_00122 | -
Iron (III) transport via ABC system (periplasm to cytoplasm) | H2O [cytosol] + Fe3+ [periplasm] + ATP [cytosol] => Fe3+ [cytosol] + H+ [cytosol] + Phosphate [cytosol] + ADP [cytosol] | several | 3.6.3.30 | - | -
Aerobactin reductase | 2 Aerobactin + Reduced FMN => 2 H+ + 2 aerobactin minus Fe3 + FMN + 2 Fe2+ | cytosol | - | - | -
Aerobactin reductase | 2 Aerobactin + Reduced riboflavin => 2 H+ + Riboflavin + 2 Fe2+ + 2 aerobactin minus Fe3 | cytosol | - | - | -
Aerobactin Fe-loading reaction (spontaneous) | Fe3+ + aerobactin minus Fe3 => Aerobactin | extracellular | - | none (spontaneous) | -
Calcium (Ca+2) transport out via proton antiport (periplasm) | Calcium [cytosol] + H+ [periplasm] => H+ [cytosol] + Calcium [periplasm] | several | - | ECD_01194 | -
Calcium / sodium antiporter (1:1) | Sodium [periplasm] + Calcium [cytosol] <=> Calcium [periplasm] + Sodium [cytosol] | several | - | ECD_03061 | -
Chloride transport out via proton antiport (2:1) (periplasm) | H+ [cytosol] + 2 Chloride [periplasm] => 2 Chloride [cytosol] + H+ [periplasm] | several | - | ECD_00154 or ECD_01561 | -
Coprogen(Fe(III)) reductase | 2 coprogen + Flavin adenine dinucleotide reduced => 2 coprogen unloaded (no Fe(III)) + 2 H+ + 2 Fe2+ + Flavin adenine dinucleotide oxidized | cytosol | - | - | -
Coprogen unloaded secretion | H+ [periplasm] + coprogen unloaded (no Fe(III)) [cytosol] => H+ [cytosol] + coprogen unloaded (no Fe(III)) [periplasm] | several | - | - | -
Coprogen unloaded secretion (extracellular) | H+ [periplasm] + coprogen unloaded (no Fe(III)) [periplasm] => coprogen unloaded (no Fe(III)) [extracellular] + H+ [cytosol] | several | - | - | -
Coprogen Fe-loading reaction (spontaneaous) | coprogen unloaded (no Fe(III)) + Fe3+ => coprogen | extracellular | - | none (spontaneous) | -
Coprogen(Fe(III)) reductase | 2 coprogen + Reduced FMN => 2 coprogen unloaded (no Fe(III)) + 2 H+ + 2 Fe2+ + FMN | cytosol | - | - | -
Coprogen(Fe(III)) reductase | 2 coprogen + Reduced riboflavin => 2 coprogen unloaded (no Fe(III)) + 2 H+ + Riboflavin + 2 Fe2+ | cytosol | - | - | -
Copper (Cu +1) ABC transporter (periplasm) | ATP [cytosol] + H2O [cytosol] + Cu+ [cytosol] => H+ [cytosol] + Phosphate [cytosol] + ADP [cytosol] + Cu+ [periplasm] | several | 3.6.3.54 | ECD_00435 | -
Cuprous Oxidase (Cu+1) | O2 + 4 Cu+ + 4 H+ => 2 H2O + 4 Cu2+ | periplasm | 1.16.3 | ECD_00122 | -
Copper transport in via permease (no H+) | Cu2+ [periplasm] => Cu2+ [cytosol] | several | - | ECD_02912 | -
Copper (Cu+2) ABC transporter (periplasm) | ATP [cytosol] + H2O [cytosol] + Cu2+ [cytosol] => H+ [cytosol] + Phosphate [cytosol] + ADP [cytosol] + Cu2+ [periplasm] | several | 3.6.3, 3.6.3.4 | ECD_03318 | -
Cyanide sulfurtransferase (periplasmic) | Thiosulfate + Hydrogen cyanide => Thiocyanate + Sulfite + H+ | periplasm | 2.8.1.1 | ECD_01285 | -
FMNH2-dependent monooxygenase | Reduced FMN + O2 + Isethionic acid => Glycolaldehyde + H+ + Sulfite + FMN + H2O | cytosol | 1.14.14.5 | ECD_00939 | -
FMNH2-dependent monooxygenase (methanesulfonate) | methanesulfonate + Reduced FMN + O2 => Formaldehyde + Sulfite + H2O + FMN + H+ | cytosol | 1.14.14.34, 1.14.14.5, 1.14.14. | ECD_00939 | -
FMNH2-dependent monooxygenase (ethanesulfonate) | O2 + ethanesulfonate + Reduced FMN => Sulfite + FMN + H2O + H+ + Acetaldehyde | cytosol | - | ECD_00939 | -
FMNH2-dependent monooxygenase (butanesulfonate) | Reduced FMN + butanesulfonate + O2 => Sulfite + H+ + H2O + Butanal + FMN | cytosol | 1.14.14.5 | ECD_00939 | -
FMNH2-dependent monooxygenase (sulfoacetate) | sulfoacetate + O2 + Reduced FMN => Sulfite + FMN + H2O + H+ + Glyoxylate | cytosol | - | ECD_00939 | -
Iron transport from ferric-dicitrate via ABC system (periplasm) | ATP [cytosol] + H2O [cytosol] + Fe(III)dicitrate [periplasm] => 2 Citrate [cytosol] + ADP [cytosol] + Phosphate [cytosol] + Fe3+ [cytosol] + H+ [cytosol] | several | - | ECD_04156 and ECD_04155 and ECD_04154 and ECD_04153 | -
Ferric 2,3-dihydroxybenzoylserine transport via ABC system (periplasm) | ATP [cytosol] + ferric 2,3-dihydroxybenzoylserine [periplasm] + H2O [cytosol] => ferric 2,3-dihydroxybenzoylserine [cytosol] + ADP [cytosol] + Phosphate [cytosol] + H+ [cytosol] | several | - | ECD_00559 and ECD_00555 and ECD_00557 and ECD_00556 | -
Release of Fe(III) from ferric 2,3-dihydroxybenzoylserine | ferric 2,3-dihydroxybenzoylserine => Fe3+ + 2,3-dihydroxybenzoylserine | cytosol | - | - | -
Ferric-dicitrate transport via ABC system (periplasm) | Fe(III)hydroxamate [periplasm] + H2O [cytosol] + ATP [cytosol] => ADP [cytosol] + H+ [cytosol] + Phosphate [cytosol] + Fe(III)hydroxamate [cytosol] | several | - | ECD_00152 and ECD_00150 and ECD_00151 | -
Fe(III)hydroxamate reductase | 2 Fe(III)hydroxamate + Flavin adenine dinucleotide reduced => Flavin adenine dinucleotide oxidized + 2 Fe(III)hydoxamate, unloaded + 2 Fe2+ + 2 H+ | cytosol | - | - | -
Fe(III)hydroxamate unloaded secretion | H+ [periplasm] + Fe(III)hydoxamate, unloaded [cytosol] => H+ [cytosol] + Fe(III)hydoxamate, unloaded [periplasm] | several | - | - | -
Fe(III)hydroxamate unloaded secretion (extracellular) | H+ [periplasm] + Fe(III)hydoxamate, unloaded [periplasm] => Fe(III)hydoxamate, unloaded [extracellular] + H+ [cytosol] | several | - | - | -
Fe(III) hydroxamate Fe-loading reaction (spontaneaous) | Fe3+ + Fe(III)hydoxamate, unloaded => Fe(III)hydroxamate | extracellular | - | none (spontaneous) | -
Fe(III)hydroxamate reductase | 2 Fe(III)hydroxamate + Reduced FMN => 2 H+ + 2 Fe(III)hydoxamate, unloaded + FMN + 2 Fe2+ | cytosol | - | - | -
Fe(III)hydroxamate reductase | Reduced riboflavin + 2 Fe(III)hydroxamate => 2 H+ + 2 Fe(III)hydoxamate, unloaded + Riboflavin + 2 Fe2+ | cytosol | - | - | -
Ferrichrome transport via ABC system (periplasm) | Ferrichrome [periplasm] + H2O [cytosol] + ATP [cytosol] => ADP [cytosol] + H+ [cytosol] + Phosphate [cytosol] + Ferrichrome [cytosol] | several | 3.6.3.34 | ECD_00152 and ECD_00150 and ECD_00151 | -
Ferrichrome reductase | 2 Ferrichrome + Flavin adenine dinucleotide reduced => 2 Ferrichrome minus Fe(III) + Flavin adenine dinucleotide oxidized + 2 Fe2+ + 2 H+ | cytosol | - | - | -
Ferrichrome (minus Fe) secretion (to periplasm) | H+ [periplasm] + Ferrichrome minus Fe(III) [cytosol] => H+ [cytosol] + Ferrichrome minus Fe(III) [periplasm] | several | - | - | -
Ferrichrome (minus Fe) secretion (to extracellular) | Ferrichrome minus Fe(III) [periplasm] + H+ [periplasm] => H+ [cytosol] + Ferrichrome minus Fe(III) [extracellular] | several | - | - | -
Ferrichrome Fe(III)-loading reaction (spontaneous) | Fe3+ + Ferrichrome minus Fe(III) => Ferrichrome | extracellular | - | none (spontaneous) | -
Ferrichrome reductase | 2 Ferrichrome + Reduced FMN => 2 H+ + 2 Fe2+ + FMN + 2 Ferrichrome minus Fe(III) | cytosol | - | - | -
Ferrichrome reductase | 2 Ferrichrome + Reduced riboflavin => 2 H+ + Riboflavin + 2 Fe2+ + 2 Ferrichrome minus Fe(III) | cytosol | - | - | -
Fe-enterobactin transport via ABC system (periplasm) | H2O [cytosol] + Fe-enterobactin [periplasm] + ATP [cytosol] => H+ [cytosol] + Phosphate [cytosol] + Fe-enterobactin [cytosol] + ADP [cytosol] | several | 3.6.3.34 | ECD_00559 and ECD_00555 and ECD_00557 and ECD_00556 | -
Enterochelin Esterase (Fe containing) | 3 H2O + Fe-enterobactin => Fe3+ + 3 H+ + 3 2,3-dihydroxybenzoylserine | cytosol | - | ECD_00551 | -
Fe-enterobactin reduction (Fe(III)-unloading) | Flavin adenine dinucleotide reduced + 2 Fe-enterobactin => Flavin adenine dinucleotide oxidized + 2 Enterochelin + 2 Fe2+ + 2 H+ | cytosol | - | - | -
Enterochelin Esterase | 3 H2O + Enterochelin => 3 H+ + 3 2,3-dihydroxybenzoylserine | cytosol | 3.1.1 | ECD_00551 | -
Enterobactin hydrolase | H2O + Enterochelin => 2-3-dihydroxybenzoylserine trimer | cytosol | - | ECBD_3071 | -
Fe-enterobactin reduction (Fe(III)-unloading) | Reduced FMN + 2 Fe-enterobactin => 2 H+ + 2 Enterochelin + FMN + 2 Fe2+ | cytosol | - | - | -
Fe-enterobactin reduction (Fe(III)-unloading) | Reduced riboflavin + 2 Fe-enterobactin => 2 H+ + 2 Enterochelin + Riboflavin + 2 Fe2+ | cytosol | - | - | -
Enterochelin transport (secretion periplasm) | Enterochelin [periplasm] + H+ [periplasm] => Enterochelin [extracellular] + H+ [cytosol] | several | - | ECD_02907 | -
Enterobactin Fe(III) binding (spontaneous) | Enterochelin + Fe3+ => Fe-enterobactin | extracellular | - | none (spontaneous) | -
Ferroxamine transport via ABC system (periplasm) | ATP [cytosol] + H2O [cytosol] + ferroxamine [periplasm] => Phosphate [cytosol] + ADP [cytosol] + H+ [cytosol] + ferroxamine [cytosol] | several | - | ECD_00152 and ECD_00150 and ECD_00151 | -
Ferroxamine reductase | 2 ferroxamine + Flavin adenine dinucleotide reduced => Flavin adenine dinucleotide oxidized + 2 Fe2+ + 2 H+ + 2 ferroxamine minus Fe(3) | cytosol | - | ECD_04244 | -
Ferroxamine (minus Fe3) secretion (to periplasm) | H+ [periplasm] + ferroxamine minus Fe(3) [cytosol] => H+ [cytosol] + ferroxamine minus Fe(3) [periplasm] | several | - | - | -
Ferroxamine (minus Fe3) secretion (to extracellular) | H+ [periplasm] + ferroxamine minus Fe(3) [periplasm] => H+ [cytosol] + ferroxamine minus Fe(3) [extracellular] | several | - | - | -
Ferroxamine Fe3-loading reaction (spontaneous) | ferroxamine minus Fe(3) + Fe3+ => ferroxamine | extracellular | - | none (spontaneous) | -
Ferroxamine reductase | 2 ferroxamine + Reduced FMN => 2 H+ + 2 ferroxamine minus Fe(3) + FMN + 2 Fe2+ | cytosol | - | ECD_04244 | -
Ferroxamine reductase | Reduced riboflavin + 2 ferroxamine => 2 H+ + 2 ferroxamine minus Fe(3) + Riboflavin + 2 Fe2+ | cytosol | - | ECD_04244 | -
Hydrogen sulfide oxidation | Hydrogen sulfide + 2 O2 => 2 H+ + Sulfate | cytosol | - | - | -
Mercury (Hg+2) ABC transporter (periplasm) | ATP [cytosol] + Hg2+ [cytosol] + H2O [cytosol] => H+ [cytosol] + Phosphate [cytosol] + Hg2+ [periplasm] + ADP [cytosol] | several | - | ECD_03318 | -
Mercury (Hg+2) transport out via proton antiport (periplasm) | Hg2+ [cytosol] + H+ [periplasm] => H+ [cytosol] + Hg2+ [periplasm] | several | - | ECD_03800 | -
Magnesium (Mg+2) transport in/out via proton antiport (periplasm) | magnesium [periplasm] + 2 H+ [cytosol] <=> magnesium [cytosol] + 2 H+ [periplasm] | several | - | - | -
Magnesium (+2) transport in via diffusion | magnesium [periplasm] => magnesium [cytosol] | several | - | ECD_03692 | -
Magnesium (Mg+2) ABC transporter (ubtake, periplasm) | ATP [cytosol] + H2O [cytosol] + magnesium [periplasm] => H+ [cytosol] + Phosphate [cytosol] + ADP [cytosol] + magnesium [cytosol] | several | 3.6.3.2 | ECD_04110 | -
Molybdate transport via ABC system (periplasm) | H2O [cytosol] + Molybdate [periplasm] + ATP [cytosol] => Molybdate [cytosol] + ADP [cytosol] + H+ [cytosol] + Phosphate [cytosol] | several | 3.6.3.29 | (ECD_02322 and ECD_02324 and ECD_02323 and ECD_03802) or (ECD_02322 and ECD_02325 and ECD_02324 and ECD_02323) | -
Nitrious oxide transport (diffusion) | Nitrous oxide [periplasm] <=> Nitrous oxide [cytosol] | several | - | none (spontaneous) | -
Sodium proton antiporter (H:NA is 1.5) (periplasm) | 3 H+ [periplasm] + 2 Sodium [cytosol] => 2 Sodium [periplasm] + 3 H+ [cytosol] | several | - | ECD_01161 | -
Sodium proton antiporter (H:NA is 2) (periplasm) | Sodium [cytosol] + 2 H+ [periplasm] => 2 H+ [cytosol] + Sodium [periplasm] | several | - | ECD_00018 | -
Sodium transport out via proton antiport (cytoplasm to periplasm) | H+ [periplasm] + Sodium [cytosol] => Sodium [periplasm] + H+ [cytosol] | several | - | ECD_00809 or ECD_01194 | -
Ammonia reversible transport (periplasm) | Ammonium [periplasm] <=> Ammonium [cytosol] | several | - | ECD_00403 (can also be spontaneous) | -
NO transport (diffusion) | Nitric oxide [periplasm] <=> Nitric oxide [cytosol] | several | - | none (spontaneous) | -
O2 transport via diffusion (periplasm) | O2 [periplasm] <=> O2 [cytosol] | several | - | none (spontaneous) | -
Phosphate reversible transport via symport (periplasm) | H+ [periplasm] + Phosphate [periplasm] <=> Phosphate [cytosol] + H+ [cytosol] | several | - | ECD_02863 or ECD_03342 | -
Phosphate transport via ABC system (uptake, periplasm) | ATP [cytosol] + H2O [cytosol] + Phosphate [periplasm] => H+ [cytosol] + 2 Phosphate [cytosol] + ADP [cytosol] | several | 3.6.3.27 | ECD_03610 and ECD_03609 and ECD_03611 and ECD_03612 | -
Selenate transport via proton symport (periplasm) | 2 H+ [periplasm] + Selenate [periplasm] => Selenate [cytosol] + 2 H+ [cytosol] | several | - | ECD_02322 and ECD_02325 and ECD_02324 and ECD_02323 | -
Selenate reductase | Selenate + Menaquinol 8 => selenite + H2O + Menaquinone 8 | cytosol | - | ECD_01556 and ECD_01557 and ECD_01558 and ECD_01559 | -
Selenate glutathione reductase | 2 H+ + selenite + 4 Reduced glutathione => Selenodiglutathione + Oxidized glutathione + 3 H2O | cytosol | - | - | -
Selenate glutathione reductase II | H+ + Nicotinamide adenine dinucleotide phosphate - reduced + Selenodiglutathione => Nicotinamide adenine dinucleotide phosphate + Reduced glutathione + Glutathiolselenolate | cytosol | - | - | -
Selenate glutathione reductase III | Nicotinamide adenine dinucleotide phosphate - reduced + Glutathiolselenolate => Selenide + Reduced glutathione + Nicotinamide adenine dinucleotide phosphate | cytosol | - | - | -
Arsenate reductase | 2 Reduced glutathione + arsenate => H2O + arsenite + Oxidized glutathione | cytosol | 1.20.4.1 | ECD_03352 and ECD_01060 | -
Selenite transport via proton symport (periplasm) | H+ [periplasm] + selenite [periplasm] => H+ [cytosol] + selenite [cytosol] | several | - | ECD_02322 and ECD_02325 and ECD_02324 and ECD_02323 | -
SO2 transport via diffusion (periplasm) | sulfur dioxide [periplasm] <=> sulfur dioxide [cytosol] | several | - | none (spontaneous) | -
Sulfate transport in via proton symport (periplasm to cytoplasm) | H+ [periplasm] + Sulfate [periplasm] => H+ [cytosol] + Sulfate [cytosol] | several | - | ECD_01181 | -
Sulfate transport via ABC system (periplasm) | ATP [cytosol] + H2O [cytosol] + Sulfate [periplasm] => Phosphate [cytosol] + ADP [cytosol] + Sulfate [cytosol] + H+ [cytosol] | several | 3.6.3.25 | (ECD_02322 and ECD_02325 and ECD_02324 and ECD_02323) or (ECD_02322 and ECD_02324 and ECD_02323 and ECD_03802) | -
Thiosulfate transport via ABC system (periplasm) | Thiosulfate [periplasm] + H2O [cytosol] + ATP [cytosol] => H+ [cytosol] + Phosphate [cytosol] + Thiosulfate [cytosol] + ADP [cytosol] | several | 3.6.3.25 | (ECD_02322 and ECD_02325 and ECD_02324 and ECD_02323) or (ECD_02322 and ECD_02324 and ECD_02323 and ECD_03802) | -
ENTERtex | Enterochelin [periplasm] + H+ [periplasm] => H+ [cytosol] + Enterochelin [extracellular] | several | - | ECBD_0704 | -
Salmochelin S4 Fe III transport via ABC system periplasm | H2O [cytosol] + Salmochelin-S4-Fe-III [periplasm] + ATP [cytosol] => ADP [cytosol] + Salmochelin-S4-Fe-III [cytosol] + Phosphate [cytosol] + H+ [cytosol] | several | - | ECBD_3063 and ECBD_3067 and ECBD_3065 and ECBD_3066 | -
Salmochelin S4 Fe III binding spontaneous | Fe3+ + Salmochelin-S4 => Salmochelin-S4-Fe-III | extracellular | - | none (spontaneous) | -
Salmochelin s2 Fe III sequestration | Fe3+ + Salmochelin-S2 => Salmochelin-S2-Fe-III | extracellular | - | none (spontaneous) | -
Salmochelin s2 Fe III transport via ABC system periplasm | ATP [cytosol] + H2O [cytosol] + Salmochelin-S2-Fe-III [periplasm] => Salmochelin-S2-Fe-III [cytosol] + Phosphate [cytosol] + H+ [cytosol] + ADP [cytosol] | several | - | ECBD_3063 and ECBD_3067 and ECBD_3065 and ECBD_3066 | -
Cadmium (Cd+2) ABC transporter (periplasm) | ATP [cytosol] + H2O [cytosol] + Cadmium [cytosol] => H+ [cytosol] + Phosphate [cytosol] + Cadmium [periplasm] + ADP [cytosol] | several | 3.6.3.3, 3.6.3.46 | ECD_03318 | -
Cadmium (+2) transport in via permease (no H+) | Cadmium [periplasm] => Cadmium [cytosol] | several | - | ECD_02912 | -
Cadmium (Cd+2) transport out via proton antiport (periplasm) | H+ [periplasm] + Cadmium [cytosol] => H+ [cytosol] + Cadmium [periplasm] | several | - | ECD_03800 or ECD_00705 | -
Cobalt (Co+2) ABC transporter (periplasm) | ATP [cytosol] + Co2+ [cytosol] + H2O [cytosol] => H+ [cytosol] + Co2+ [periplasm] + ADP [cytosol] + Phosphate [cytosol] | several | - | ECD_03318 | -
Cobalt transport in via permease (no H+) | Co2+ [periplasm] => Co2+ [cytosol] | several | - | ECD_02912 or ECD_03692 | -
Cobalt (Co+2) transport out via proton antiport (periplasm) | Co2+ [cytosol] + H+ [periplasm] => Co2+ [periplasm] + H+ [cytosol] | several | - | ECD_00705 or ECD_03800 | -
Potassium ABC transporter (periplasm) | potassium [periplasm] + ATP [cytosol] + H2O [cytosol] => Phosphate [cytosol] + potassium [cytosol] + ADP [cytosol] + H+ [cytosol] | several | 3.6.3.10, 3.6.3.12 | ECD_00655 and ECD_00654 and ECD_00653 | -
Potassium transport out via proton antiport (periplasm) | potassium [cytosol] + H+ [periplasm] => H+ [cytosol] + potassium [periplasm] | several | - | ECD_01194 or ECD_00809 or ECD_03201 or ECD_00051 | -
Potassium transport in via proton symport (periplasm) | H+ [periplasm] + potassium [periplasm] => H+ [cytosol] + potassium [cytosol] | several | - | (ECD_01268 and ECD_03140 and ECD_03740) or ECD_01224 or (ECD_01268 and ECD_03140 and ECD_01339) or ECD_03631 | -
Manganese (Mn+2) transport out via proton antiport (periplasm) | Mn2+ [cytosol] + H+ [periplasm] => Mn2+ [periplasm] + H+ [cytosol] | several | - | ECD_03800 or ECD_00705 | -
Manganese transport in via permease (no H+) | Mn2+ [periplasm] => Mn2+ [cytosol] | several | - | ECD_02912 | -
Nickle (Ni+2) ABC transporter (periplasm) | ATP [cytosol] + H2O [cytosol] + nickel [cytosol] => H+ [cytosol] + Phosphate [cytosol] + nickel [periplasm] + ADP [cytosol] | several | 3.6.3.24 | ECD_03318 | -
Nickel (+2) transport in via permease (no H+) | nickel [periplasm] => nickel [cytosol] | several | - | ECD_03692 | -
Nickle (Ni+2) transport out via proton antiport (periplasm) | H+ [periplasm] + nickel [cytosol] => H+ [cytosol] + nickel [periplasm] | several | - | ECD_03800 or ECD_00705 | -
Nickel transport via ABC system (uptake, periplasm) | ATP [cytosol] + H2O [cytosol] + nickel [periplasm] => ADP [cytosol] + Phosphate [cytosol] + nickel [cytosol] + H+ [cytosol] | several | 3.6.3.24 | (ECD_03325 and ECD_03326 and ECD_03327 and ECD_03328 and ECD_03329) or ECD_04110 | -
Nitrite transport in via proton symport, reversible (periplasm) | H+ [periplasm] + Nitrite [periplasm] <=> H+ [cytosol] + Nitrite [cytosol] | several | - | ECD_03218 or ECD_01201 | -
Nitrate transport in via nitrite antiport (periplasm) | Nitrate [periplasm] + Nitrite [cytosol] => Nitrite [periplasm] + Nitrate [cytosol] | several | - | ECD_01201 or ECD_01427 | -
Zinc (Zn+2) ABC transporter, efflux (periplasm) | H2O [cytosol] + Zinc [cytosol] + ATP [cytosol] => H+ [cytosol] + Zinc [periplasm] + ADP [cytosol] + Phosphate [cytosol] | several | 3.6.3.5 | ECD_03318 | -
Zinc transport in via permease (no H+) | Zinc [periplasm] => Zinc [cytosol] | several | - | ECD_02912 | -
Zinc (Zn+2) transport out via proton antiport (periplasm) | H+ [periplasm] + Zinc [cytosol] => Zinc [periplasm] + H+ [cytosol] | several | - | ECD_03800 or ECD_00705 | -
Zinc (Zn+2) transport via ABC system (periplasm) | ATP [cytosol] + Zinc [periplasm] + H2O [cytosol] => Phosphate [cytosol] + ADP [cytosol] + Zinc [cytosol] + H+ [cytosol] | several | 3.6.3.5 | ECD_01828 and ECD_01830 and ECD_01829 | -